Folate biosynthesis in Streptococcus parauberis (strain KCTC 11537)
Subsystem of Path2Models BMID000000141597, a genome-scale metabolic model of Streptococcus parauberis (strain KCTC 11537). It holds 23 reactions and 14 genes.
The model assigns no subsystems; reactions are grouped by the KEGG pathway of their KEGG reaction, so a group may be only a fragment of its pathway. Arrows are two-way because the pipeline did not curate directions.

1. dihydrofolate:NAD+ oxidoreductase (MNXR14999_i), EC 1.5.1.3
   H(+) + NADH(2-) + folate ⇌ dihydrofolate(2-) + NAD(+)  (intracellular)
   Genes: STP_0607

2. 5,6,7,8-tetrahydrofolate:NAD+ oxidoreductase (MNXR14705_i), EC 1.5.1.3
   H(+) + NADH(2-) + dihydrofolate(2-) ⇌ (6S)-5,6,7,8-tetrahydrofolate + NAD(+)  (intracellular)
   Genes: STP_0607

3. 5,6,7,8-tetrahydrofolate:NAD+ oxidoreductase (MNXR14706_i), EC 1.5.1.3
   2 H(+) + 2 NADH(2-) + folate ⇌ (6S)-5,6,7,8-tetrahydrofolate + 2 NAD(+)  (intracellular)
   Genes: STP_0607

4. 5,6,7,8-tetrahydrofolate:NADP+ oxidoreductase (MNXR1561_i), EC 1.5.1.3
   H(+) + dihydrofolate(2-) + NADPH ⇌ NADP(+) + (6S)-5,6,7,8-tetrahydrofolate  (intracellular)
   Genes: STP_0607 or MetaCyc_GHCN_641_MONOMER or MetaCyc_GHCN_1069_MONOMER

5. dihydrofolate:NADP+ oxidoreductase (MNXR2269_i), EC 1.5.1.3
   H(+) + NADPH + folate ⇌ dihydrofolate(2-) + NADP(+)  (intracellular)
   Genes: STP_0607

6. 7,8-dihydropteroate:L-glutamate ligase (ADP-forming) (MNXR32670_i), EC 6.3.2.12, 6.3.2.17
   H(+) + dihydrofolate(2-) + ADP + phosphate ⇌ ATP + L-glutamate + 7,8-dihydropteroate  (intracellular)
   Genes: STP_0628 or MetaCyc_GHCN_584_MONOMER

7. 2-amino-4-hydroxy-6-hydroxymethyl-7,8-dihydropteridine-diphosphate:4-aminobenzoate 2-amino-4-hydroxydihydropteridine-6-methenyltransferase (MNXR55231_i), EC 2.5.1.15
   2-Amino-4-hydroxy-6-hydroxymethyl-7,8-dihydropteridine diphosphate + 4-aminobenzoate ⇌ diphosphate(3-) + 7,8-dihydropteroate  (intracellular)
   Genes: STP_0630 or MetaCyc_GHCN_664_MONOMER

8. 2-amino-4-hydroxy-6-hydroxymethyl-7,8-dihydropteridine:4-aminobenzoate 2-amino-4-hydroxydihydropteridine-6-methenyltransferase (MNXR1587_i), EC 2.5.1.15
   H2O + 7,8-dihydropteroate ⇌ 4-aminobenzoate + 2-amino-6-(hydroxymethyl)-7,8-dihydropteridin-4-ol  (intracellular)
   Genes: STP_0630

9. ATP:2-amino-4-hydroxy-6-hydroxymethyl-7,8-dihydropteridine 6'-pyrophosphotransferase (MNXR55638_i), EC 2.7.6.3
   H(+) + 2-Amino-4-hydroxy-6-hydroxymethyl-7,8-dihydropteridine diphosphate + AMP ⇌ ATP + 2-amino-6-(hydroxymethyl)-7,8-dihydropteridin-4-ol  (intracellular)
   Genes: STP_0632 or MetaCyc_GHCN_666_MONOMER

10. 2-amino-4-hydroxy-6-(D-erythro-1,2,3-trihydroxypropyl)-7,8-dihydropteridine glycolaldehyde-lyase (MNXR1567_i), EC 4.1.2.25
   7,8-dihydroneopterin ⇌ glycolaldehyde + 2-amino-6-(hydroxymethyl)-7,8-dihydropteridin-4-ol  (intracellular)
   Genes: STP_0631 or MetaCyc_GHCN_665_MONOMER

11. 4-amino-4-deoxychorismate pyruvate-lyase (MNXR467_i), EC 4.1.3.38
   H(+) + pyruvate + 4-aminobenzoate ⇌ 4-amino-4-deoxychorismate(1-)  (intracellular)
   Genes: MetaCyc_GHCN_1423_MONOMER

12. chorismate:L-glutamine aminotransferase (MNXR30623_i), EC 2.6.1.85
   chorismate(2-) + L-glutamine zwitterion ⇌ 4-amino-4-deoxychorismate(1-) + L-glutamate  (intracellular)

13. Tetrahydrofolyl-[Glu](n):L-glutamate gamma-ligase (ADP-forming) (MNXR36005_i), EC 6.3.2.17
   Tetrahydrofolyl-[Glu](n) + ATP + L-glutamate ⇌ Tetrahydrofolyl-[Glu](n) + ADP + phosphate  (intracellular)
   Genes: STP_0628

14. Tetrahydrofolate:L-glutamate gamma-ligase (ADP-forming) (MNXR55940_i), EC 6.3.2.17
   ATP + (6S)-5,6,7,8-tetrahydrofolate + L-glutamate ⇌ a tetrahydrofolate-glutamate + ADP + phosphate  (intracellular)
   Genes: STP_0628

15. R04638 (MNXR1717_i), EC 3.6.1.-, 3.6.1.n4
   H2O + 7,8-dihydroneopterin 3'-triphosphate(4-) ⇌ H(+) + diphosphate(3-) + 7,8-dihydroneopterin 3'-phosphate(2-)  (intracellular)

16. R04621 (MNXR1716_i), EC 3.6.1.-
   phosphate + 7,8-dihydroneopterin ⇌ 7,8-dihydroneopterin 3'-phosphate(2-) + H2O  (intracellular)

17. 5,6,7,8-tetrahydrofolate:NADP+ oxidoreductase (MNXR14707_i), EC 1.5.1.3
   2 H(+) + 2 NADPH + folate ⇌ 2 NADP(+) + (6S)-5,6,7,8-tetrahydrofolate  (intracellular)
   Genes: STP_0607

18. 7-aminomethyl-7-carbaguanine:NADP+ oxidoreductase (MNXR8748_i), EC 1.7.1.13
   3 H(+) + 7-cyano-7-deazaguanine + 2 NADPH ⇌ 7-ammoniomethyl-7-deazaguanine + 2 NADP(+)  (intracellular)

19. 2-Amino-4-hydroxy-6-(erythro-1,2,3-trihydroxypropyl) dihydropteridine triphosphate hydrolase (MNXR59688_i), EC 3.5.4.16
   H(+) + H2O + 7,8-dihydroneopterin 3'-triphosphate(4-) ⇌ 2,5-Diamino-6-(5'-triphosphoryl-3',4'-trihydroxy-2'-oxopentyl)- amino-4-oxopyrimidine  (intracellular)
   Genes: STP_0629

20. 2,5-Diaminopyrimidine nucleoside triphosphate mutase (MNXR59765_i), EC 3.5.4.16
   H(+) + triaminopyrimidine triphosphate ⇌ 2,5-Diamino-6-(5'-triphosphoryl-3',4'-trihydroxy-2'-oxopentyl)- amino-4-oxopyrimidine  (intracellular)
   Genes: STP_0629

21. GTP 8,9-hydrolase (MNXR59148_i), EC 3.5.4.16
   H(+) + H2O + GTP ⇌ Formamidopyrimidine nucleoside triphosphate  (intracellular)
   Genes: STP_0629

22. formamidopyrimidine nucleoside triphosphate amidohydrolase (MNXR59764_i), EC 3.5.4.16
   H2O + Formamidopyrimidine nucleoside triphosphate ⇌ 2 H(+) + formate + triaminopyrimidine triphosphate  (intracellular)
   Genes: STP_0629

23. 2-Amino-4-hydroxy-6-(erythro-1,2,3-trihydroxypropyl) dihydropteridine triphosphate phosphohydrolase (alkaline optimum) (MNXR603_i), EC 3.1.3.1
   3 H2O + 7,8-dihydroneopterin 3'-triphosphate(4-) ⇌ 2 H(+) + 3 phosphate + 7,8-dihydroneopterin  (intracellular)
   Genes: STP_1551